One subsystem of AGORA 1.03 Atopobium minutum 10063974, a genome-scale metabolic model of Atopobium minutum 10063974: 12 reactions and 10 genes.

- N-acetyl-D-mannosamine 6-phosphate(2-) <-> N-acetyl-D-glucosamine 6-phosphate(2-) in the cytosol. N-acetylmannosamine 6-phosphate epimerase (EC 5.1.3.9), encoded by g.32451.CDS.1192.
- N-acetyl-D-glucosamine 6-phosphate(2-) <-> N-Acetyl-D-glucosamine 1-phosphate in the cytosol. Phosphoacetylglucosamine Mutase (EC 5.4.2.3), encoded by g.32451.CDS.110.
- N-Acetyl-D-glucosamine 1-phosphate + H+ + UTP -> Diphosphate + UDP-N-acetyl-alpha-D-glucosamine(2-) in the cytosol. UDP-N-Acetylglucosamine Diphosphorylase (EC 2.7.7.23), encoded by 997872.3.peg.451.
- UDP-N-acetyl-alpha-D-glucosamine(2-) <-> UDP-N-acetyl-D-mannosamine in the cytosol. UDP-N-acetylglucosamine 2-epimerase (EC 5.1.3.14), encoded by unknown gene.
- UDP-N-acetyl-D-mannosamine + Undecaprenyl diphospho N-acetyl-glucosamine <-> N-Acetyl-beta-D-mannosaminyl-1,4-N-acetyl-D- glucosaminyldiphosphoundecaprenol + H+ + UDP in the cytosol. beta-1,4-N-acetylmannosaminyltransferase, encoded by unknown gene.
- UDP-N-acetyl-alpha-D-glucosamine(2-) <-> UDP-N-acetyl-D-galactosamine(2-) in the cytosol. UDP-N-Acetylglucosamine 4-Epimerase (EC 5.1.3.2, 5.1.3.7), encoded by g.32451.CDS.606.
- Phosphoenolpyruvate + UDP-N-acetyl-alpha-D-glucosamine(2-) <-> phosphate + UDP-N-acetyl-3-O-(1-carboxyvinyl)-D-glucosamine in the cytosol. UDP-N-acetylglucosamine 1-carboxyvinyltransferase (EC 2.5.1.7), encoded by g.32451.CDS.996.
- N-acetyl-D-glucosamine 6-phosphate(2-) + H2O -> acetate + D-Glucosamine 6-phosphate in the cytosol. N-Acetylglucosamine-6-Phosphate Deacetylase (EC 3.5.1.25), encoded by g.32451.CDS.1201.
- D-Glucosamine 6-phosphate + H2O -> D-Fructose 6-phosphate + Ammonium in the cytosol. Glucosamine-6-Phosphate Deaminase (EC 3.5.99.6), encoded by g.32451.CDS.137.
- D-Fructose 6-phosphate + L-glutamine -> D-Glucosamine 6-phosphate + L-glutamate(1-) in the cytosol. Glutamine-Fructose-6-Phosphate Transaminase (EC 2.6.1.16), encoded by 997872.3.peg.1499.
- ATP + D-Glucosamine -> ADP + D-Glucosamine 6-phosphate + H+ in the cytosol. Hexokinase (D-Glucosamine:ATP) (EC 2.7.1.1, 2.7.1.8), encoded by g.32451.CDS.22.
- UDP-D-galactose(2-) -> UDP-D-galacto-1,4-furanose in the cytosol. UDPgalactopyranose mutase (EC 5.4.99.9), encoded by g.32451.CDS.1316.

Genes: g.32451.CDS.110, g.32451.CDS.1201, g.32451.CDS.1192, g.32451.CDS.137, 997872.3.peg.1499, g.32451.CDS.22, g.32451.CDS.606, g.32451.CDS.996, 997872.3.peg.451, g.32451.CDS.1316

Subsystem: Aminosugar metabolism